5-aminoimidazole ribonucleotide biosynthesis II in an organism or community that the file does not name
Subsystem of UTI89 (PaulineGHG/aucomana), a genome-scale metabolic model of an organism or community that the file does not name. It holds 5 reactions and 5 genes.

1. Phosphoribosylamine--glycine ligase (GLYRIBONUCSYN-RXN)
   glycine + 5-phospho-β-D-ribosylamine + ATP → H+ + ADP + phosphate + N1-(5-phospho-β-D-ribosyl)glycinamide  (cytosol)
   Genes: UTI89_C3815

2. phosphoribosylglycinamide formyltransferase 2 (GARTRANSFORMYL2-RXN)
   N1-(5-phospho-β-D-ribosyl)glycinamide + formate + ATP → H+ + N2-formyl-N1-(5-phospho-β-D-ribosyl)glycinamide + ADP + phosphate  (cytosol)
   Genes: UTI89_C2052

3. phosphoribosylformyl-glycineamide synthetase (FGAMSYN-RXN)
   ATP + L-glutamine + N2-formyl-N1-(5-phospho-β-D-ribosyl)glycinamide + H2O → H+ + L-glutamate + ADP + phosphate + 2-(formamido)-N1-(5-phospho-β-D-ribosyl)acetamidine  (cytosol)
   Genes: UTI89_C2877

4. phosphoribosylaminoimidazole synthetase (AIRS-RXN)
   ATP + 2-(formamido)-N1-(5-phospho-β-D-ribosyl)acetamidine → H+ + ADP + phosphate + 5-amino-1-(5-phospho-β-D-ribosyl)imidazole  (cytosol)
   Genes: UTI89_C2815

5. amidophosphoribosyltransferase = PRPP amidotransferase (PRPPAMIDOTRANS-RXN)
   5-phospho-β-D-ribosylamine + L-glutamate + diphosphate ⇌ 5-phospho-α-D-ribose 1-diphosphate + L-glutamine + H2O  (cytosol)
   Genes: UTI89_C2596